Folate Metabolism in Achromobacter xylosoxidans
Subsystem of Achromobacter xylosoxidans GCA_001566985.1 (cristalzucsd/Achromobacter_xylosoxidans), a genome-scale metabolic model of Achromobacter xylosoxidans. It holds 8 reactions and 16 genes.
The model file names no subsystems; reactions are grouped by the subsystem or pathway that their identifiers have in BiGG, VMH, KEGG or MetaCyc, so a group may be only a fragment of its pathway.

- NAD+ + H2O + Glycolaldehyde => 2 H+ + Glycolate + NADH in the cytoplasm. Glycolaldehyde dehydrogenase (EC 1.2.1.21), encoded by G_KXJ62697__46__1 or G_KXJ65553__46__1 or G_KXJ65553__46__1 or G_KXJ65553__46__1 or G_KXJ67469__46__1 or G_KXJ65602__46__1.
- 10-Formyltetrahydrofolate + H2O => H+ + 5,6,7,8-Tetrahydrofolate + Formate in the cytoplasm. Formyltetrahydrofolate deformylase (EC 3.5.1.10), encoded by G_KXJ64822__46__1.
- NAD+ + 5,6,7,8-Tetrahydrofolate + Glycine => Ammonium + 5,10-Methylenetetrahydrofolate + NADH + CO2 in the cytoplasm. Glycine Cleavage System (EC 1.4.4.2, 1.8.1.4, 2.1.2.10), encoded by (G_KXJ67378__46__1 and G_KXJ64384__46__1 and G_KXJ64435__46__1 and G_KXJ64074__46__1 and G_KXJ63962__46__1) or (G_KXJ65742__46__1 and G_KXJ65744__46__1 and G_KXJ65743__46__1).
- 2 H+ + 5,10-Methylenetetrahydrofolate + NADH => 5-Methyltetrahydrofolate + NAD+ in the cytoplasm. 5,10-methylenetetrahydrofolate reductase (NADH) (EC 1.5.1.20), encoded by G_KXJ66951__46__1.
- NADP+ + 5,10-Methylenetetrahydrofolate <=> 5,10-Methenyltetrahydrofolate + NADPH in the cytoplasm. Methylenetetrahydrofolate dehydrogenase (NADP) (EC 1.5.1.5), encoded by G_KXJ64430__46__1.
- H2O + 5,10-Methenyltetrahydrofolate => H+ + 5-Formyltetrahydrofolate in the cytoplasm. Tetrahydrofolate aminomethyltransferase (EC 2.1.2.10), encoded by G_KXJ65742__46__1.
- H+ + 5-Formyltetrahydrofolate => H2O + 5,10-Methenyltetrahydrofolate in the cytoplasm. Aminomethyltransferase (EC 2.1.2.10), encoded by G_KXJ65742__46__1 or G_KXJ66968__46__1.
- H2O + 5,10-Methenyltetrahydrofolate <=> 10-Formyltetrahydrofolate + H+ in the cytoplasm. Methenyltetrahydrofolate cyclohydrolase (EC 3.5.4.9, 1.5.1.15), encoded by G_KXJ64430__46__1.